One subsystem of AAA028G02 (celawson87/reverseEcology), a genome-scale metabolic model of an organism or community that the file does not name: 9 reactions and 5 genes.
The model file names no subsystems; reactions are grouped by the subsystem or pathway that their identifiers have in BiGG, VMH, KEGG or MetaCyc, so a group may be only a fragment of its pathway.

1. ATP: 4-(Cytidine 5'-diphospho)-2-C-methyl-D-erythritol, EC 2.7.1.148
   ATP + 4--cytidine5-diphospho-2-C-methyl-D-erythritol <-> ADP + 2-phospho-4--cytidine5-diphospho-2-C-methyl-D-erythritol  (cytosol)
   Genes: AAA028G02_CDS_1805

2. 2-Phospho-4-(cytidine 5'-diphospho)-2-C-methyl-D-erythritol, EC 4.6.1.12
   2-phospho-4--cytidine5-diphospho-2-C-methyl-D-erythritol <-> CMP + 2-C-methyl-D-erythritol2-4-cyclodiphosphate  (cytosol)
   Genes: AAA028G02_CDS_1857

3. isopentenyl-diphosphate:NAD(P)+ oxidoreductase, EC 1.17.1.2
   NADPH + H+ + 1-Hydroxy-2-methyl-2-butenyl 4-diphosphate -> H2O + NADP + Isopentenyldiphosphate  (cytosol)
   Genes: AAA028G02_CDS_1765

4. trans,trans-Farnesyl-diphosphate:isopentenyl-diphosphate, EC 2.5.1.29
   Isopentenyldiphosphate + Farnesyldiphosphate -> PPi + Geranylgeranyl diphosphate  (cytosol)
   Genes: AAA028G02_CDS_1576

5. Geranyl-diphosphate:isopentenyl-diphosphate geranyltrans-transferase, EC 2.5.1.10
   Isopentenyldiphosphate + Geranyldiphosphate -> PPi + Farnesyldiphosphate  (cytosol)
   Genes: AAA028G02_CDS_1576

6. dimethyallyl diphosphate:NADP+ oxidoreductase, EC 1.17.1.2
   NADPH + H+ + 1-Hydroxy-2-methyl-2-butenyl 4-diphosphate -> H2O + NADP + DMAPP  (cytosol)
   Genes: AAA028G02_CDS_1765

7. 1-Deoxy-D-xylulose-5-phosphate isomeroreductase, EC 1.1.1.267
   NADP + 2-C-methyl-D-erythritol4-phosphate <-> NADPH + H+ + 1-deoxy-D-xylulose5-phosphate  (cytosol)
   Genes: AAA028G02_CDS_2081

8. 1-hydroxy-2-methyl-2-(E)-butenyl 4-diphosphate reductase (ipdp), EC 1.17.1.2
   NADH + H+ + 1-Hydroxy-2-methyl-2-butenyl 4-diphosphate -> H2O + NAD + Isopentenyldiphosphate  (cytosol)
   Genes: AAA028G02_CDS_1765

9. 1-hydroxy-2-methyl-2-(E)-butenyl 4-diphosphate reductase (dmpp), EC 1.17.1.2
   NADH + H+ + 1-Hydroxy-2-methyl-2-butenyl 4-diphosphate -> H2O + NAD + DMAPP  (cytosol)
   Genes: AAA028G02_CDS_1765

Genes: AAA028G02_CDS_1857, AAA028G02_CDS_1576, AAA028G02_CDS_1805, AAA028G02_CDS_1765, AAA028G02_CDS_2081

Subsystem: Terpenoid backbone biosynthesis